Lysine Biosynthesis (PW392342)

Organism: Escherichia coli O103:H2 str. 12009
Category: Metabolic
Propagated by homology from PW000771

Summary:
Lysine is biosynthesized from L-aspartic acid. L-Aspartic acid can be incorporated into the cell through various methods: C4 dicarboxylate/orotate:H+ symporter, glutamate/aspartate:H+ symporter GltP, dicarboxylate transporter, C4 dicarboxylate/C4 monocarboxylate transporter DauA, and glutamate/aspartate ABC transporter. L-Aspartic acid is phosphorylated by an ATP-driven aspartate kinase resulting in ADP and L-aspartyl-4-phosphate. L-Aspartyl-4-phosphate is then dehydrogenated through an NADPH-driven aspartate semialdehyde dehydrogenase resulting in a release of phosphate, NADP, and L-aspartic 4-semialdehyde (involved in methionine biosynthesis). L-Aspartic 4-semialdehyde interacts with a pyruvic acid through a 4-hydroxy-tetrahydrodipicolinate synthase resulting in a release of hydrogen ion, water, and (2S,4S)-4-hydroxy-2,3,4,5-tetrahydrodipicolinate. The latter compound is then reduced by an NADPH-driven 4-hydroxy-tetrahydrodipicolinate reductase resulting in a release of water, NADP, and (S)-2,3,4,5-tetrahydrodipicolinate, This compound interacts with succinyl-CoA and water through a tetrahydrodipicolinate succinylase resulting in a release of coenzyme A and N-succinyl-2-amino-6-ketopimelate. This compound interacts with L-glutamic acid through an N-succinyldiaminopimelate aminotransferase resulting in oxoglutaric acid and N-succinyl-L,L-2,6-diaminopimelate. The latter compound is then desuccinylated by reacting with water through an N-succinyl-L-diaminopimelate desuccinylase resulting in a succinic acid and L,L-diaminopimelate. This compound is then isomerized through a diaminopimelate epimerase resulting in a meso-diaminopimelate (involved in peptidoglycan biosynthesis I). This compound is then decarboxylated by a diaminopimelate decarboxylase resulting in a release of carbon dioxide and L-lysine. L-Lysine is then incorporated into the lysine degradation pathway. Lysine also regulates its own biosynthesis by repressing dihydrodipicolinate synthase and also by repressing lysine-sensitive aspartokinase 3. Diaminopielate is a precursor for lysine as well as other cell wall components. Synthesis of lysine starts by converting L-aspartic acid (L-aspartate) to L-Aspartyl-4-phosphate by aspartate kinase. L-Aspartyl-4-phosphate transforms to form L-aspartic 4-semialdehyde (L-aspartate semialdehyde) by aspartate semialdehyde dehydrogenase with NADPH. L-aspartic 4-semialdehyde can start the metabolic pathway of synthesis of methionine as well as synthesis of threonine. Aspartate kinase can be regulated by its end product: L-Lysine.